Cardiolipin Biosynthesis CL(22:5(7Z,10Z,13Z,16Z,19Z)/18:0/20:4(5Z,8Z,11Z,14Z)/22:5(4Z,7Z,10Z,13Z,16Z)) (SMP0695940)

Organism: Rattus norvegicus
Category: Metabolite Pathway / Metabolic

Description
Cardiolipin (CL) is an important component of the inner mitochondrial membrane where it constitutes about 20% of the total lipid composition. It is essential for the optimal function of numerous enzymes that are involved in mitochondrial energy metabolism (Wikipedia). Cardiolipin biosynthesis occurs mainly in the mitochondria, but there also exists an alternative synthesis route for CDP-diacylglycerol that takes place in the endoplasmic reticulum. This second route may supplement this pathway. All membrane-localized enzymes are coloured dark green in the image. First, dihydroxyacetone phosphate (or glycerone phosphate) from glycolysis is used by the cytosolic enzyme glycerol-3-phosphate dehydrogenase [NAD(+)] to synthesize sn-glycerol 3-phosphate. Second, the mitochondrial outer membrane enzyme glycerol-3-phosphate acyltransferase esterifies an acyl-group to the sn-1 position of sn-glycerol 3-phosphate to form 1-acyl-sn-glycerol 3-phosphate (lysophosphatidic acid or LPA). Third, the enzyme 1-acyl-sn-glycerol-3-phosphate acyltransferase converts LPA into phosphatidic acid (PA or 1,2-diacyl-sn-glycerol 3-phosphate) by esterifying an acyl-group to the sn-2 position of the glycerol backbone. PA is then transferred to the inner mitochondrial membrane to continue cardiolipin synthesis. Fourth, magnesium-dependent phosphatidate cytidylyltransferase catalyzes the conversion of PA into CDP-diacylglycerol. Fifth, CDP-diacylglycerol--glycerol-3-phosphate 3-phosphatidyltransferase synthesizes phosphatidylglycerophosphate (PGP). Sixth, phosphatidylglycerophosphatase and protein-tyrosine phosphatase dephosphorylates PGP to form phosphatidylglycerol (PG). Last, cardiolipin synthase catalyzes the synthesis of cardiolipin by transferring a phosphatidyl group from a second CDP-diacylglycerol to PG. It requires a divalent metal cation cofactor.

References
PMID 15057822, PMID 22673903, PMID 15489334, PMID 15632090